microbacterium_CSC_031_model annotated_curated (pnnl-predictive-phenomics/concerto): Secondary transporters
Organism: an organism or community that the file does not name
6 reactions.
The model file names no subsystems; reactions are grouped by the subsystem or pathway that their identifiers have in BiGG, VMH, KEGG or MetaCyc, so a group may be only a fragment of its pathway.

- 4-aminobenzoate-glutamate [C_e] + H+ [C_e] -> 4-aminobenzoate-glutamate [C_c] + H+ [cytosol]. R_ABG4t2, no gene assigned.
- Cellobiose [C_e] + H+ [C_e] -> Cellobiose [C_c] + H+ [cytosol]. R_CELBt2, no gene assigned.
- Beta D-Galactose [C_e] + H+ [C_e] -> Beta D-Galactose [C_c] + H+ [cytosol]. R_GALt2_3, no gene assigned.
- Alpha D-glucose [C_e] + H+ [C_e] -> Alpha D-glucose [C_c] + H+ [cytosol]. R_GLCAt2, no gene assigned.
- H+ [C_e] + D-Sorbitol [C_e] -> H+ [cytosol] + D-Sorbitol [C_c]. D sorbitol transport in via proton symport, no gene assigned.
- L-Aspartate [C_e] + Sodium [C_e] -> L-Aspartate [C_c] + Sodium [C_c]. Major Facilitator(MFS) TCDB:2.A.18.6.3, no gene assigned.